Pathway: Fatty acid metabolism - Nipponia nippon (crested ibis) (part 1 of 2)
KEGG pathway nni01212
Organism: Nipponia nippon (crested ibis) (Eukaryotes > Animals > Birds > other Neoaves)
Projected from a reference pathway through KEGG orthologs, so not all of it need apply to this organism.
Class: Pathway map

[Fatty acid biosynthesis, elongation (module M00083, complete in this genome)]
(1) Acetyl-[acyl-carrier protein] + Malonyl-[acyl-carrier protein] => Acetoacetyl-[acp]. Acetyl-[acyl-carrier protein] + Malonyl-[acyl-carrier protein] <=> Acetoacetyl-[acp] + CO2 + Acyl-carrier protein (R04355, EC 2.3.1.179, 2.3.1.85). Catalysed by fatty acid synthase, animal type: FASN (104014322); 3-oxoacyl-[acyl-carrier-protein] synthase II: OXSM (104013891).
(2) Acetoacetyl-[acp] => (3R)-3-Hydroxybutanoyl-[acyl-carrier protein]. (3R)-3-Hydroxybutanoyl-[acyl-carrier protein] + NADP+ <=> Acetoacetyl-[acp] + NADPH + H+ (R04533, EC 2.3.1.85, 1.1.1.-). Catalysed by fatty acid synthase, animal type: FASN; carbonyl reductase 4 / 3-oxoacyl-[acyl-carrier protein] reductase beta subunit: CBR4 (104021262).
(3) (3R)-3-Hydroxybutanoyl-[acyl-carrier protein] => But-2-enoyl-[acyl-carrier protein]. (3R)-3-Hydroxybutanoyl-[acyl-carrier protein] <=> But-2-enoyl-[acyl-carrier protein] + H2O (R04428, EC 2.3.1.85, 4.2.1.-). Catalysed by fatty acid synthase, animal type: FASN; 3-hydroxyacyl-thioester dehydratase, animal type: HTD2 (104016989).
(4) But-2-enoyl-[acyl-carrier protein] => Butyryl-[acp]. Butyryl-[acp] + NADP+ <=> But-2-enoyl-[acyl-carrier protein] + NADPH + H+ (R04430, EC 2.3.1.85, 1.3.1.-). Catalysed by fatty acid synthase, animal type: FASN; mitochondrial enoyl-[acyl-carrier protein] reductase / trans-2-enoyl-CoA reductase: MECR (104017818).
(5) Butyryl-[acp] + Malonyl-[acyl-carrier protein] => 3-Oxohexanoyl-[acp]. Butyryl-[acp] + Malonyl-[acyl-carrier protein] <=> 3-Oxohexanoyl-[acp] + CO2 + Acyl-carrier protein (R04952, EC 2.3.1.179, 2.3.1.85). Catalysed by fatty acid synthase, animal type: FASN; 3-oxoacyl-[acyl-carrier-protein] synthase II: OXSM.
(6) 3-Oxohexanoyl-[acp] => (3R)-3-Hydroxyhexanoyl-[acyl-carrier protein]. (3R)-3-Hydroxyhexanoyl-[acyl-carrier protein] + NADP+ <=> 3-Oxohexanoyl-[acp] + NADPH + H+ (R04953, EC 2.3.1.85, 1.1.1.-). Catalysed by fatty acid synthase, animal type: FASN; carbonyl reductase 4 / 3-oxoacyl-[acyl-carrier protein] reductase beta subunit: CBR4.
(7) (3R)-3-Hydroxyhexanoyl-[acyl-carrier protein] => trans-Hex-2-enoyl-[acp]. (3R)-3-Hydroxyhexanoyl-[acyl-carrier protein] <=> trans-Hex-2-enoyl-[acp] + H2O (R04954, EC 2.3.1.85, 4.2.1.-). Catalysed by fatty acid synthase, animal type: FASN; 3-hydroxyacyl-thioester dehydratase, animal type: HTD2.
(8) trans-Hex-2-enoyl-[acp] => Hexanoyl-[acp]. Hexanoyl-[acp] + NADP+ <=> trans-Hex-2-enoyl-[acp] + NADPH + H+ (R04956, EC 2.3.1.85, 1.3.1.-). Catalysed by fatty acid synthase, animal type: FASN; mitochondrial enoyl-[acyl-carrier protein] reductase / trans-2-enoyl-CoA reductase: MECR.
(9) Hexanoyl-[acp] + Malonyl-[acyl-carrier protein] => 3-Oxooctanoyl-[acp]. Hexanoyl-[acp] + Malonyl-[acyl-carrier protein] <=> 3-Oxooctanoyl-[acp] + CO2 + Acyl-carrier protein (R04957, EC 2.3.1.179, 2.3.1.85). Catalysed by fatty acid synthase, animal type: FASN; 3-oxoacyl-[acyl-carrier-protein] synthase II: OXSM.
(10) 3-Oxooctanoyl-[acp] => (3R)-3-Hydroxyoctanoyl-[acyl-carrier protein]. (3R)-3-Hydroxyoctanoyl-[acyl-carrier protein] + NADP+ <=> 3-Oxooctanoyl-[acp] + NADPH + H+ (R04536, EC 2.3.1.85, 1.1.1.-). Catalysed by fatty acid synthase, animal type: FASN; carbonyl reductase 4 / 3-oxoacyl-[acyl-carrier protein] reductase beta subunit: CBR4.
(11) (3R)-3-Hydroxyoctanoyl-[acyl-carrier protein] => trans-Oct-2-enoyl-[acp]. (3R)-3-Hydroxyoctanoyl-[acyl-carrier protein] <=> trans-Oct-2-enoyl-[acp] + H2O (R04537, EC 2.3.1.85, 4.2.1.-). Catalysed by fatty acid synthase, animal type: FASN; 3-hydroxyacyl-thioester dehydratase, animal type: HTD2.
(12) trans-Oct-2-enoyl-[acp] => Octanoyl-[acp]. Octanoyl-[acp] + NADP+ <=> trans-Oct-2-enoyl-[acp] + NADPH + H+ (R04959, EC 2.3.1.85, 1.3.1.-). Catalysed by fatty acid synthase, animal type: FASN; mitochondrial enoyl-[acyl-carrier protein] reductase / trans-2-enoyl-CoA reductase: MECR.
(13) Octanoyl-[acp] + Malonyl-[acyl-carrier protein] => 3-Oxodecanoyl-[acp]. Octanoyl-[acp] + Malonyl-[acyl-carrier protein] <=> 3-Oxodecanoyl-[acp] + CO2 + Acyl-carrier protein (R04960, EC 2.3.1.179, 2.3.1.85). Catalysed by fatty acid synthase, animal type: FASN; 3-oxoacyl-[acyl-carrier-protein] synthase II: OXSM.
(14) 3-Oxodecanoyl-[acp] => (3R)-3-Hydroxydecanoyl-[acyl-carrier protein]. (3R)-3-Hydroxydecanoyl-[acyl-carrier protein] + NADP+ <=> 3-Oxodecanoyl-[acp] + NADPH (R04534, EC 2.3.1.85, 1.1.1.-). Catalysed by fatty acid synthase, animal type: FASN; carbonyl reductase 4 / 3-oxoacyl-[acyl-carrier protein] reductase beta subunit: CBR4.
(15) (3R)-3-Hydroxydecanoyl-[acyl-carrier protein] => trans-Dec-2-enoyl-[acp]. (3R)-3-Hydroxydecanoyl-[acyl-carrier protein] <=> trans-Dec-2-enoyl-[acp] + H2O (R04535, EC 2.3.1.85, 4.2.1.-). Catalysed by fatty acid synthase, animal type: FASN; 3-hydroxyacyl-thioester dehydratase, animal type: HTD2.
(16) trans-Dec-2-enoyl-[acp] => Decanoyl-[acp]. Decanoyl-[acp] + NADP+ <=> trans-Dec-2-enoyl-[acp] + NADPH + H+ (R04962, EC 2.3.1.85, 1.3.1.-). Catalysed by fatty acid synthase, animal type: FASN; mitochondrial enoyl-[acyl-carrier protein] reductase / trans-2-enoyl-CoA reductase: MECR.
(17) Decanoyl-[acp] + Malonyl-[acyl-carrier protein] => 3-Oxododecanoyl-[acp]. Decanoyl-[acp] + Malonyl-[acyl-carrier protein] <=> 3-Oxododecanoyl-[acp] + CO2 + Acyl-carrier protein (R04963, EC 2.3.1.179, 2.3.1.85). Catalysed by fatty acid synthase, animal type: FASN; 3-oxoacyl-[acyl-carrier-protein] synthase II: OXSM.
(18) 3-Oxododecanoyl-[acp] => (3R)-3-Hydroxydodecanoyl-[acyl-carrier protein]. (3R)-3-Hydroxydodecanoyl-[acyl-carrier protein] + NADP+ <=> 3-Oxododecanoyl-[acp] + NADPH + H+ (R04964, EC 2.3.1.85, 1.1.1.-). Catalysed by fatty acid synthase, animal type: FASN; carbonyl reductase 4 / 3-oxoacyl-[acyl-carrier protein] reductase beta subunit: CBR4.
(19) (3R)-3-Hydroxydodecanoyl-[acyl-carrier protein] => trans-Dodec-2-enoyl-[acp]. (3R)-3-Hydroxydodecanoyl-[acyl-carrier protein] <=> trans-Dodec-2-enoyl-[acp] + H2O (R04965, EC 2.3.1.85, 4.2.1.-). Catalysed by fatty acid synthase, animal type: FASN; 3-hydroxyacyl-thioester dehydratase, animal type: HTD2.
(20) trans-Dodec-2-enoyl-[acp] => Dodecanoyl-[acyl-carrier protein]. Dodecanoyl-[acyl-carrier protein] + NADP+ <=> trans-Dodec-2-enoyl-[acp] + NADPH + H+ (R04725, EC 2.3.1.85, 1.3.1.-). Catalysed by fatty acid synthase, animal type: FASN; mitochondrial enoyl-[acyl-carrier protein] reductase / trans-2-enoyl-CoA reductase: MECR.
(21) Dodecanoyl-[acyl-carrier protein] + Malonyl-[acyl-carrier protein] => 3-Oxotetradecanoyl-[acp]. Dodecanoyl-[acyl-carrier protein] + Malonyl-[acyl-carrier protein] <=> 3-Oxotetradecanoyl-[acp] + CO2 + Acyl-carrier protein (R04726, EC 2.3.1.179, 2.3.1.85). Catalysed by fatty acid synthase, animal type: FASN; 3-oxoacyl-[acyl-carrier-protein] synthase II: OXSM.
(22) 3-Oxotetradecanoyl-[acp] => (3R)-3-Hydroxytetradecanoyl-[acyl-carrier protein]. (3R)-3-Hydroxytetradecanoyl-[acyl-carrier protein] + NADP+ <=> 3-Oxotetradecanoyl-[acp] + NADPH + H+ (R04566, EC 2.3.1.85, 1.1.1.-). Catalysed by fatty acid synthase, animal type: FASN; carbonyl reductase 4 / 3-oxoacyl-[acyl-carrier protein] reductase beta subunit: CBR4.
(23) (3R)-3-Hydroxytetradecanoyl-[acyl-carrier protein] => trans-Tetradec-2-enoyl-[acp]. (3R)-3-Hydroxytetradecanoyl-[acyl-carrier protein] <=> trans-Tetradec-2-enoyl-[acp] + H2O (R04568, EC 2.3.1.85, 4.2.1.-). Catalysed by fatty acid synthase, animal type: FASN; 3-hydroxyacyl-thioester dehydratase, animal type: HTD2.
(24) trans-Tetradec-2-enoyl-[acp] => Tetradecanoyl-[acp]. Tetradecanoyl-[acp] + NADP+ <=> trans-Tetradec-2-enoyl-[acp] + NADPH + H+ (R04967, EC 2.3.1.85, 1.3.1.-). Catalysed by fatty acid synthase, animal type: FASN; mitochondrial enoyl-[acyl-carrier protein] reductase / trans-2-enoyl-CoA reductase: MECR.
(25) Tetradecanoyl-[acp] + Malonyl-[acyl-carrier protein] => 3-Oxohexadecanoyl-[acp]. Tetradecanoyl-[acp] + Malonyl-[acyl-carrier protein] <=> 3-Oxohexadecanoyl-[acp] + CO2 + Acyl-carrier protein (R04968, EC 2.3.1.179, 2.3.1.85). Catalysed by fatty acid synthase, animal type: FASN; 3-oxoacyl-[acyl-carrier-protein] synthase II: OXSM.
(26) 3-Oxohexadecanoyl-[acp] => (3R)-3-Hydroxypalmitoyl-[acyl-carrier protein]. (3R)-3-Hydroxypalmitoyl-[acyl-carrier protein] + NADP+ <=> 3-Oxohexadecanoyl-[acp] + NADPH + H+ (R04543, EC 2.3.1.85, 1.1.1.-). Catalysed by fatty acid synthase, animal type: FASN; carbonyl reductase 4 / 3-oxoacyl-[acyl-carrier protein] reductase beta subunit: CBR4.
(27) (3R)-3-Hydroxypalmitoyl-[acyl-carrier protein] => trans-Hexadec-2-enoyl-[acp]. (3R)-3-Hydroxypalmitoyl-[acyl-carrier protein] <=> trans-Hexadec-2-enoyl-[acp] + H2O (R04544, EC 2.3.1.85, 4.2.1.-). Catalysed by fatty acid synthase, animal type: FASN; 3-hydroxyacyl-thioester dehydratase, animal type: HTD2.
(28) trans-Hexadec-2-enoyl-[acp] => Hexadecanoyl-[acp]. Hexadecanoyl-[acp] + NADP+ <=> trans-Hexadec-2-enoyl-[acp] + NADPH + H+ (R04970, EC 2.3.1.85, 1.3.1.-). Catalysed by fatty acid synthase, animal type: FASN; mitochondrial enoyl-[acyl-carrier protein] reductase / trans-2-enoyl-CoA reductase: MECR.

[beta-Oxidation (module M00087, complete in this genome)]
(1) Palmitoyl-CoA => trans-Hexadec-2-enoyl-CoA. Palmitoyl-CoA + FAD <=> trans-Hexadec-2-enoyl-CoA + FADH2 (R01279, EC 1.3.3.6, 1.3.8.7, 1.3.8.8). Catalysed by acyl-CoA oxidase: ACOX3 (104018048), ACOX1 (104022875); acyl-CoA dehydrogenase: ACADM (104009229); long-chain-acyl-CoA dehydrogenase: ACADL (104010084).
(2) trans-Hexadec-2-enoyl-CoA <=> (S)-3-Hydroxyhexadecanoyl-CoA. (S)-3-Hydroxyhexadecanoyl-CoA <=> trans-Hexadec-2-enoyl-CoA + H2O (R04738, EC 4.2.1.17). Catalysed by enoyl-CoA hydratase: ECHS1 (104013578); enoyl-CoA hydratase / 3-hydroxyacyl-CoA dehydrogenase / 3,2-trans-enoyl-CoA isomerase: EHHADH (104010666); enoyl-CoA hydratase / long-chain 3-hydroxyacyl-CoA dehydrogenase: HADHA (104014780).
(3) (S)-3-Hydroxyhexadecanoyl-CoA <=> 3-Oxopalmitoyl-CoA. (S)-3-Hydroxyhexadecanoyl-CoA + NAD+ <=> 3-Oxopalmitoyl-CoA + NADH + H+ (R04737, EC 1.1.1.211, 1.1.1.35). Catalysed by 3-hydroxyacyl-CoA dehydrogenase: HADH (104021316); enoyl-CoA hydratase / 3-hydroxyacyl-CoA dehydrogenase / 3,2-trans-enoyl-CoA isomerase: EHHADH; enoyl-CoA hydratase / long-chain 3-hydroxyacyl-CoA dehydrogenase: HADHA.
(4) 3-Oxopalmitoyl-CoA <=> Tetradecanoyl-CoA + Acetyl-CoA. Tetradecanoyl-CoA + Acetyl-CoA <=> CoA + 3-Oxopalmitoyl-CoA (R03991, EC 2.3.1.16). Catalysed by acetyl-CoA acyltransferase 2: ACAA2 (104010858); acetyl-CoA acyltransferase: HADHB (104014721); acetyl-CoA acyltransferase 1: ACAA1 (104021752).
(5) Tetradecanoyl-CoA => trans-Tetradec-2-enoyl-CoA. Tetradecanoyl-CoA + FAD <=> trans-Tetradec-2-enoyl-CoA + FADH2 (R03990, EC 1.3.3.6, 1.3.8.7, 1.3.8.8). Catalysed by acyl-CoA oxidase: ACOX3, ACOX1; acyl-CoA dehydrogenase: ACADM; long-chain-acyl-CoA dehydrogenase: ACADL.
(6) trans-Tetradec-2-enoyl-CoA <=> (S)-3-Hydroxytetradecanoyl-CoA. (S)-3-Hydroxytetradecanoyl-CoA <=> trans-Tetradec-2-enoyl-CoA + H2O (R04740, EC 4.2.1.17). Catalysed by enoyl-CoA hydratase: ECHS1; enoyl-CoA hydratase / 3-hydroxyacyl-CoA dehydrogenase / 3,2-trans-enoyl-CoA isomerase: EHHADH; enoyl-CoA hydratase / long-chain 3-hydroxyacyl-CoA dehydrogenase: HADHA.
(7) (S)-3-Hydroxytetradecanoyl-CoA <=> 3-Oxotetradecanoyl-CoA. (S)-3-Hydroxytetradecanoyl-CoA + NAD+ <=> 3-Oxotetradecanoyl-CoA + NADH (R04739, EC 1.1.1.211, 1.1.1.35). Catalysed by 3-hydroxyacyl-CoA dehydrogenase: HADH; enoyl-CoA hydratase / 3-hydroxyacyl-CoA dehydrogenase / 3,2-trans-enoyl-CoA isomerase: EHHADH; enoyl-CoA hydratase / long-chain 3-hydroxyacyl-CoA dehydrogenase: HADHA.
(8) 3-Oxotetradecanoyl-CoA <=> Lauroyl-CoA + Acetyl-CoA. Lauroyl-CoA + Acetyl-CoA <=> CoA + 3-Oxotetradecanoyl-CoA (R03858, EC 2.3.1.16). Catalysed by acetyl-CoA acyltransferase 2: ACAA2; acetyl-CoA acyltransferase: HADHB; acetyl-CoA acyltransferase 1: ACAA1.
(9) Lauroyl-CoA => 2-trans-Dodecenoyl-CoA. Lauroyl-CoA + FAD <=> 2-trans-Dodecenoyl-CoA + FADH2 (R03857, EC 1.3.3.6, 1.3.8.7, 1.3.8.8). Catalysed by acyl-CoA oxidase: ACOX3, ACOX1; acyl-CoA dehydrogenase: ACADM; long-chain-acyl-CoA dehydrogenase: ACADL.
(10) 2-trans-Dodecenoyl-CoA <=> (S)-3-Hydroxydodecanoyl-CoA. (S)-3-Hydroxydodecanoyl-CoA <=> 2-trans-Dodecenoyl-CoA + H2O (R04170, EC 4.2.1.17). Catalysed by enoyl-CoA hydratase: ECHS1; enoyl-CoA hydratase / 3-hydroxyacyl-CoA dehydrogenase / 3,2-trans-enoyl-CoA isomerase: EHHADH; enoyl-CoA hydratase / long-chain 3-hydroxyacyl-CoA dehydrogenase: HADHA.
(11) (S)-3-Hydroxydodecanoyl-CoA <=> 3-Oxododecanoyl-CoA. (S)-3-Hydroxydodecanoyl-CoA + NAD+ <=> 3-Oxododecanoyl-CoA + NADH + H+ (R04741, EC 1.1.1.211, 1.1.1.35). Catalysed by 3-hydroxyacyl-CoA dehydrogenase: HADH; enoyl-CoA hydratase / 3-hydroxyacyl-CoA dehydrogenase / 3,2-trans-enoyl-CoA isomerase: EHHADH; enoyl-CoA hydratase / long-chain 3-hydroxyacyl-CoA dehydrogenase: HADHA.
(12) 3-Oxododecanoyl-CoA <=> Decanoyl-CoA + Acetyl-CoA. Decanoyl-CoA + Acetyl-CoA <=> CoA + 3-Oxododecanoyl-CoA (R04742, EC 2.3.1.16). Catalysed by acetyl-CoA acyltransferase 2: ACAA2; acetyl-CoA acyltransferase: HADHB; acetyl-CoA acyltransferase 1: ACAA1.
(13) Decanoyl-CoA => trans-Dec-2-enoyl-CoA. Decanoyl-CoA + FAD <=> trans-Dec-2-enoyl-CoA + FADH2 (R04754, EC 1.3.3.6, 1.3.8.7, 1.3.8.8). Catalysed by acyl-CoA oxidase: ACOX3, ACOX1; acyl-CoA dehydrogenase: ACADM; long-chain-acyl-CoA dehydrogenase: ACADL.
(14) trans-Dec-2-enoyl-CoA <=> (S)-Hydroxydecanoyl-CoA. (S)-Hydroxydecanoyl-CoA <=> trans-Dec-2-enoyl-CoA + H2O (R04744, EC 4.2.1.17). Catalysed by enoyl-CoA hydratase: ECHS1; enoyl-CoA hydratase / 3-hydroxyacyl-CoA dehydrogenase / 3,2-trans-enoyl-CoA isomerase: EHHADH; enoyl-CoA hydratase / long-chain 3-hydroxyacyl-CoA dehydrogenase: HADHA.
(15) (S)-Hydroxydecanoyl-CoA <=> 3-Oxodecanoyl-CoA. (S)-Hydroxydecanoyl-CoA + NAD+ <=> 3-Oxodecanoyl-CoA + NADH + H+ (R04743, EC 1.1.1.211, 1.1.1.35). Catalysed by 3-hydroxyacyl-CoA dehydrogenase: HADH; enoyl-CoA hydratase / 3-hydroxyacyl-CoA dehydrogenase / 3,2-trans-enoyl-CoA isomerase: EHHADH; enoyl-CoA hydratase / long-chain 3-hydroxyacyl-CoA dehydrogenase: HADHA.
(16) 3-Oxodecanoyl-CoA <=> Octanoyl-CoA + Acetyl-CoA. Octanoyl-CoA + Acetyl-CoA <=> CoA + 3-Oxodecanoyl-CoA (R03778, EC 2.3.1.16). Catalysed by acetyl-CoA acyltransferase 2: ACAA2; acetyl-CoA acyltransferase: HADHB; acetyl-CoA acyltransferase 1: ACAA1.
(17) Octanoyl-CoA => trans-Oct-2-enoyl-CoA. Octanoyl-CoA + FAD <=> trans-Oct-2-enoyl-CoA + FADH2 (R03777, EC 1.3.3.6, 1.3.8.7, 1.3.8.8). Catalysed by acyl-CoA oxidase: ACOX3, ACOX1; acyl-CoA dehydrogenase: ACADM; long-chain-acyl-CoA dehydrogenase: ACADL.
(18) trans-Oct-2-enoyl-CoA <=> (S)-3-Hydroxyoctanoyl-CoA. (S)-3-Hydroxyoctanoyl-CoA <=> trans-Oct-2-enoyl-CoA + H2O (R04746, EC 4.2.1.17). Catalysed by enoyl-CoA hydratase: ECHS1; enoyl-CoA hydratase / 3-hydroxyacyl-CoA dehydrogenase / 3,2-trans-enoyl-CoA isomerase: EHHADH; enoyl-CoA hydratase / long-chain 3-hydroxyacyl-CoA dehydrogenase: HADHA.
(19) (S)-3-Hydroxyoctanoyl-CoA <=> 3-Oxooctanoyl-CoA. (S)-3-Hydroxyoctanoyl-CoA + NAD+ <=> 3-Oxooctanoyl-CoA + NADH + H+ (R04745, EC 1.1.1.211, 1.1.1.35). Catalysed by 3-hydroxyacyl-CoA dehydrogenase: HADH; enoyl-CoA hydratase / 3-hydroxyacyl-CoA dehydrogenase / 3,2-trans-enoyl-CoA isomerase: EHHADH; enoyl-CoA hydratase / long-chain 3-hydroxyacyl-CoA dehydrogenase: HADHA.
(20) 3-Oxooctanoyl-CoA <=> Hexanoyl-CoA + Acetyl-CoA. Hexanoyl-CoA + Acetyl-CoA <=> CoA + 3-Oxooctanoyl-CoA (R04747, EC 2.3.1.16). Catalysed by acetyl-CoA acyltransferase 2: ACAA2; acetyl-CoA acyltransferase: HADHB; acetyl-CoA acyltransferase 1: ACAA1.
(21) Hexanoyl-CoA => trans-Hex-2-enoyl-CoA. Hexanoyl-CoA + FAD <=> trans-Hex-2-enoyl-CoA + FADH2 (R04751, EC 1.3.3.6, 1.3.8.1, 1.3.8.5, 1.3.8.7, 1.3.8.8). Catalysed by acyl-CoA oxidase: ACOX3, ACOX1; butyryl-CoA dehydrogenase: ACADS (104011497); acyl-CoA dehydrogenase: ACADM; long-chain-acyl-CoA dehydrogenase: ACADL; short-chain 2-methylacyl-CoA dehydrogenase: ACADSB (104022112).
(22) trans-Hex-2-enoyl-CoA <=> (S)-Hydroxyhexanoyl-CoA. (S)-Hydroxyhexanoyl-CoA <=> trans-Hex-2-enoyl-CoA + H2O (R04749, EC 4.2.1.17). Catalysed by enoyl-CoA hydratase: ECHS1; enoyl-CoA hydratase / 3-hydroxyacyl-CoA dehydrogenase / 3,2-trans-enoyl-CoA isomerase: EHHADH; enoyl-CoA hydratase / long-chain 3-hydroxyacyl-CoA dehydrogenase: HADHA.
(23) (S)-Hydroxyhexanoyl-CoA <=> 3-Oxohexanoyl-CoA. (S)-Hydroxyhexanoyl-CoA + NAD+ <=> 3-Oxohexanoyl-CoA + NADH + H+ (R04748, EC 1.1.1.211, 1.1.1.35). Catalysed by 3-hydroxyacyl-CoA dehydrogenase: HADH; enoyl-CoA hydratase / 3-hydroxyacyl-CoA dehydrogenase / 3,2-trans-enoyl-CoA isomerase: EHHADH; enoyl-CoA hydratase / long-chain 3-hydroxyacyl-CoA dehydrogenase: HADHA.
(24) 3-Oxohexanoyl-CoA <=> Butanoyl-CoA + Acetyl-CoA. Acetyl-CoA + Butanoyl-CoA <=> CoA + 3-Oxohexanoyl-CoA (R01177, EC 2.3.1.16, 2.3.1.9). Catalysed by acetyl-CoA C-acetyltransferase: ACAT2 (104013788), ACAT1 (104023115); acetyl-CoA acyltransferase 2: ACAA2; acetyl-CoA acyltransferase: HADHB; acetyl-CoA acyltransferase 1: ACAA1.
